Degradation of aromatic compounds - Chenggangzhangella methanolivorans
KEGG pathway cmet01220
Organism: Chenggangzhangella methanolivorans (Prokaryotes > Bacteria > Alphaproteobacteria > Chenggangzhangella)
Genes are placed on KEGG's reference pathway by orthology. The organism may not use every step.
Only part of this genome's gene assignments is listed here.
Class: Pathway map

[Reactions]
* Catechol => 2-Hydroxymuconate semialdehyde. Catechol + Oxygen <=> 2-Hydroxymuconate semialdehyde (R00816, EC 1.13.11.2). Catalysed by catechol 2,3-dioxygenase: K6K41_14970.
* 2-Hydroxymuconate <=> gamma-Oxalocrotonate (R03966, EC 5.3.2.6). Catalysed by 4-oxalocrotonate tautomerase: K6K41_16955, K6K41_17180.
* 2-Hydroxy-2,4-pentadienoate => 4-Hydroxy-2-oxopentanoate. 2-Hydroxy-2,4-pentadienoate + H2O <=> 4-Hydroxy-2-oxopentanoate (R02601, EC 4.2.1.80). Catalysed by 2-keto-4-pentenoate hydratase: K6K41_04755.
* 4-Methylcatechol => 2-Hydroxy-5-methyl-cis,cis-muconic semialdehyde. 4-Methylcatechol + Oxygen <=> 2-Hydroxy-5-methyl-cis,cis-muconic semialdehyde (R05295, EC 1.13.11.2). Catalysed by catechol 2,3-dioxygenase: K6K41_14970.
* 2-Hydroxy-5-methyl-cis,cis-muconate <=> 2-Oxo-5-methyl-cis-muconate (R05389, EC 5.3.2.6). Catalysed by 4-oxalocrotonate tautomerase: K6K41_16955, K6K41_17180.
* 2-Carboxy-2,5-dihydro-5-oxofuran-2-acetate => 2-Oxo-2,3-dihydrofuran-5-acetate. 2-Carboxy-2,5-dihydro-5-oxofuran-2-acetate <=> 2-Oxo-2,3-dihydrofuran-5-acetate + CO2 (R03470, EC 4.1.1.44). Catalysed by 4-carboxymuconolactone decarboxylase: K6K41_23945.
* 2,3-Dihydroxytoluene => 2-Hydroxy-6-keto-2,4-heptadienoate. 2,3-Dihydroxytoluene + Oxygen <=> 2-Hydroxy-6-keto-2,4-heptadienoate (R04089, EC 1.13.11.2). Catalysed by catechol 2,3-dioxygenase: K6K41_14970.
* Phenol => 4-Hydroxybenzoate. 4-Hydroxybenzoate <=> Phenol + CO2 (R01238, EC 4.1.1.61). Catalysed by flavin prenyltransferase: K6K41_10815.
* 3-Vinylcatechol => 2-Hydroxy-6-oxoocta-2,4,7-trienoate. 3-Vinylcatechol + Oxygen <=> 2-Hydroxy-6-oxoocta-2,4,7-trienoate (R05404, EC 1.13.11.2). Catalysed by catechol 2,3-dioxygenase: K6K41_14970.
